Cardiolipin Biosynthesis CL(18:1(9Z)/16:0/18:2(9Z,12Z)/16:0) (SMP0070797, PW071813)

Organism: Mus musculus
Category: Metabolite Pathway / Metabolic
Propagated by homology from SMP0028901

Reactions and transport
1. NADH + Dihydroxyacetone phosphate + Hydrogen Ion => NAD + Glycerol 3-phosphate; enzyme: Glycerol-3-phosphate dehydrogenase [NAD(+)], cytoplasmic (Gpd1)
2. Oleoyl-CoA + Glycerol 3-phosphate => Coenzyme A + LPA(18:1(9Z)/0:0); enzyme: Glycerol-3-phosphate acyltransferase 1, mitochondrial (Gpam)
3. LPA(18:1(9Z)/0:0) + Palmityl-CoA => Coenzyme A + PA(18:1(9Z)/16:0); enzyme: 1-acyl-sn-glycerol-3-phosphate acyltransferase epsilon (Agpat5)
4. Transport: PA(18:1(9Z)/16:0) [Mitochondrial Outer Membrane] => PA(18:1(9Z)/16:0) [Mitochondrial Inner Membrane]
5. PA(18:1(9Z)/16:0) + Cytidine triphosphate => CDP-DG(18:1(9Z)/16:0) + Pyrophosphate; enzyme: Phosphatidate cytidylyltransferase 2 (Cds2); EC 2.7.7.41
6. CDP-DG(18:1(9Z)/16:0) + Glycerol 3-phosphate => Cytidine monophosphate + PGP(18:1(9Z)/16:0); enzyme: CDP-diacylglycerol--glycerol-3-phosphate 3-phosphatidyltransferase, mitochondrial (Pgs1); EC 2.7.8.5
7. PGP(18:1(9Z)/16:0) + Water => PG(18:1(9Z)/16:0) + Phosphate; enzyme: Phosphatidylglycerophosphatase and protein-tyrosine phosphatase 1 (Ptpmt1)
8. CDP-DG(18:2(9Z,12Z)/16:0) + PG(18:1(9Z)/16:0) => Cytidine monophosphate + CL(18:1(9Z)/16:0/18:2(9Z,12Z)/16:0); enzyme: Cardiolipin synthase (CMP-forming) (Crls1)

Linked pathways
Glycolysis via Dihydroxyacetone phosphate

Proteins
Glycerol-3-phosphate acyltransferase 1, mitochondrial (Gpam, Q61586); Phosphatidylglycerophosphatase and protein-tyrosine phosphatase 1 (Ptpmt1, Q66GT5); CDP-diacylglycerol--glycerol-3-phosphate 3-phosphatidyltransferase, mitochondrial (Pgs1, Q8BHF7); Phosphatidate cytidylyltransferase 2 (Cds2, Q99L43); 1-acyl-sn-glycerol-3-phosphate acyltransferase epsilon (Agpat5, Q9D1E8); Cardiolipin synthase (CMP-forming) (Crls1, Q80ZM8); Glycerol-3-phosphate dehydrogenase [NAD(+)], cytoplasmic (Gpd1, P13707)

Metabolites
CDP-DG(18:1(9Z)/16:0); CDP-DG(18:2(9Z,12Z)/16:0); CL(18:1(9Z)/16:0/18:2(9Z,12Z)/16:0); Coenzyme A; Cytidine monophosphate; Cytidine triphosphate; Dihydroxyacetone phosphate; Glycerol 3-phosphate; Hydrogen Ion; LPA(18:1(9Z)/0:0); NAD; NADH; Oleoyl-CoA; PA(18:1(9Z)/16:0); PG(18:1(9Z)/16:0); PGP(18:1(9Z)/16:0); Palmityl-CoA; Phosphate; Pyrophosphate; Water

Summary
Cardiolipin (CL) is an important component of the inner mitochondrial membrane where it constitutes about 20% of the total lipid composition. It is essential for the optimal function of numerous enzymes that are involved in mitochondrial energy metabolism (Wikipedia). Cardiolipin biosynthesis occurs mainly in the mitochondria, but there also exists an alternative synthesis route for CDP-diacylglycerol that takes place in the endoplasmic reticulum. This second route may supplement this pathway. All membrane-localized enzymes are coloured dark green in the image. First, dihydroxyacetone phosphate (or glycerone phosphate) from glycolysis is used by the cytosolic enzyme glycerol-3-phosphate dehydrogenase [NAD(+)] to synthesize sn-glycerol 3-phosphate. Second, the mitochondrial outer membrane enzyme glycerol-3-phosphate acyltransferase esterifies an acyl-group to the sn-1 position of sn-glycerol 3-phosphate to form 1-acyl-sn-glycerol 3-phosphate (lysophosphatidic acid or LPA). Third, the enzyme 1-acyl-sn-glycerol-3-phosphate acyltransferase converts LPA into phosphatidic acid (PA or 1,2-diacyl-sn-glycerol 3-phosphate) by esterifying an acyl-group to the sn-2 position of the glycerol backbone. PA is then transferred to the inner mitochondrial membrane to continue cardiolipin synthesis. Fourth, magnesium-dependent phosphatidate cytidylyltransferase catalyzes the conversion of PA into CDP-diacylglycerol. Fifth, CDP-diacylglycerol--glycerol-3-phosphate 3-phosphatidyltransferase synthesizes phosphatidylglycerophosphate (PGP). Sixth, phosphatidylglycerophosphatase and protein-tyrosine phosphatase dephosphorylates PGP to form phosphatidylglycerol (PG). Last, cardiolipin synthase catalyzes the synthesis of cardiolipin by transferring a phosphatidyl group from a second CDP-diacylglycerol to PG. It requires a divalent metal cation cofactor.

References
PMID 22409430